Bartonella_bacilliformis_KC583_SEED_model (yw595/SEED): genome-scale metabolic model of Bartonella bacilliformis KC583
File Seed360095.3.xml in the GitHub repository yw595/SEED.

The model has 718 reactions, 769 metabolites and 421 genes. Metabolites by compartment: cytosol 648, extracellular 121.

Subsystems (reactions, genes):
- Reactions with no subsystem: 397, 157
- Exchange and demand reactions: 61, 0
- Fatty Acid Biosynthesis FASII: 33, 16
- pyrimidine conversions: 16, 8
- TCA Cycle: 13, 11
- De Novo Purine Biosynthesis: 11, 13
- KDO2-Lipid A biosynthesis: 10, 9
- Coenzyme A Biosynthesis: 9, 7
- Arginine Biosynthesis: 8, 7
- Purine conversions: 8, 8
- Riboflavin, FMN and FAD metabolism: 8, 5
- Ubiquinone Biosynthesis: 7, 7
- Common Pathway For Synthesis of Aromatic Compounds (DAHP synthase to chorismate): 7, 8
- NAD and NADP cofactor biosynthesis global: 6, 5
- Mevalonate Branch of Isoprenoid Biosynthesis: 6, 4
- Pyridoxin (Vitamin B6) Biosynthesis: 6, 5
- Lysine Biosynthesis DAP Pathway: 6, 7
- Thiamin biosynthesis: 6, 6
- Folate Biosynthesis: 6, 4
- Glycolysis and Gluconeogenesis: 5, 5
- Glutamine, Glutamate, Aspartate and Asparagine Biosynthesis: 5, 5
- Pentose phosphate pathway: 4, 3
- Pterin biosynthesis: 4, 1
- Proline Synthesis: 4, 3
- Branched-Chain Amino Acid Biosynthesis: 4, 1
- Formaldehyde assimilation: Ribulose monophosphate pathway: 4, 3
- Glycerol and Glycerol-3-phosphate Uptake and Utilization: 4, 2
- Sialic Acid Metabolism: 3, 2
- Pyruvate metabolism II: acetyl-CoA, acetogenesis from pyruvate: 3, 3
- Isoprenoid Biosynthesis: 3, 2
- Pyruvate metabolism I: anaplerotic reactions, PEP: 3, 3
- MLST: 3, 2
- Macromolecule biosynthesis: 3, 102
- Inositol catabolism: 2, 1
- Alanine biosynthesis: 2, 2
- Threonine and Homoserine Biosynthesis: 2, 2
- Carotenoids: 2, 2
- Glycine cleavage system: 2, 3
- Methylcitrate cycle: 2, 1
- Glutathione synthesis: 2, 2
- Pyruvate Alanine Serine Interconversions: 1, 2
- Isoleucine degradation: 1, 1
- Methicillin resistance in Staphylococci: 1, 1
- Polyamine Metabolism: 1, 1
- D-ribose utilization: 1, 1
- Nudix proteins (nucleoside triphosphate hydrolases): 1, 1
- Serine Biosynthesis: 1, 1
- Protein Acetylation and Deacetylation in Bacteria: 1, 1
- Di-Inositol-Phosphate biosynthesis: 1, 1
- Sucrose Metabolism: 1, 1
- Protection from Reactive Oxygen Species: 1, 1
- Leucine Degradation and HMG-CoA Metabolism: 1, 1
- One-carbon metabolism by tetrahydropterines: 1, 1
- Glycerolipid and Glycerophospholipid Metabolism in Bacteria: 1, 1
- Calvin-Benson cycle: 1, 1
- Cobalamin synthesis: 1, 1
- Coenzyme B12 biosynthesis: 1, 2
- Serine-glyoxylate cycle: 1, 1
- Menaquinone and Phylloquinone Biosynthesis: 1, 1
- Respiratory dehydrogenases 1: 1, 3
- tRNA processing: 1, 5
- Succinate dehydrogenase: 1, 4
- Fermentations: Mixed acid: 1, 1
- Methionine Biosynthesis: 1, 1
- Glu-tRNA(Gln) transamidation: 1, 1
- Chorismate Synthesis: 1, 1
- tRNA modification Archaea Henri: 1, 1
- Biotin biosynthesis: 1, 1

Biomass reaction Biomass: 34.7965 H2O + 40.1701 ATP + 0.00556904 NAD + 0.00556904 NADP + 0.00556904 CoA + 0.00556904 FAD + 0.00556904 Pyridoxal phosphate + 0.00556904 S-Adenosyl-L-methionine + 0.256013 L-Glutamate + 0.00556904 Mn2+ + 0.595803 Glycine + 0.00556904 Zn2+ + 0.500058 L-Alanine + 0.209101 GTP + 0.333546 L-Lysine + 0.234679 L-Aspartate + 0.00556904 Sulfate + 0.288275 L-Arginine + 0.129877 CTP + 0.256013 L-Glutamine + 0.209702 L-Serine + 0.00556904 Cu2+ + 0.149341 L-Methionine + 0.140267 UTP + 0.00556904 Ca2+ + 0.0551573 L-Tryptophan + 0.180562 L-Phenylalanine + 0.134251 L-Tyrosine + 0.0889802 L-Cysteine + 0.00556904 Cl- + 0.438657 L-Leucine + 0.0144675 dATP + 0.0926226 L-Histidine + 0.215426 L-Proline + 0.234679 L-Asparagine + 0.00556904 Co2+ + 0.411598 L-Valine + 0.246647 L-Threonine + 0.00556904 Calomide + 0.00556904 K+ + 0.00556904 Riboflavin + 0.00902833 dGTP + 0.00556904 Mg_Mg + 0.00556904 Spermidine + 0.282551 L-Isoleucine + 0.00902833 dCTP + 0.0144675 TTP + 0.0290879 Bactoprenyl diphosphate + 0.00556904 Fe2+ + 0.00556904 fe3 + 0.00556904 ACP + 0.00556904 2-Demethylmenaquinone 8 + 0.0290879 core oligosaccharide lipid A + 0.00556904 Menaquinone 8 + 0.0425629 phosphatidylethanolamine dioctadecanoyl + 0.0290879 Peptidoglycan polymer (n subunits) + 0.0425629 Diisoheptadecanoylphosphatidylethanolamine + 0.0425629 Dianteisoheptadecanoylphosphatidylethanolamine + Protein biosynthesis + DNA replication + RNA transcription => 40 ADP + 39.9944 Phosphate + 0.602391 PPi + 40 H+ + 0.00556904 Dimethylbenzimidazole + 0.00556904 Cobinamide + Biomass + 0.00556904 apo-ACP + 0.0290879 Peptidoglycan polymer (n-1 subunits)